SRR9206142.asm1 (Gibbons-Lab/2021_microbiome_course_data): Anaplerotic Reactions
Organism: an organism or community that the file does not name
5 reactions and 5 genes.
The model file names no subsystems; reactions are grouped by the subsystem or pathway that their identifiers have in BiGG, VMH, KEGG or MetaCyc, so a group may be only a fragment of its pathway.

1. Malic enzyme (NAD), EC 1.1.1.38, 1.1.1.39
   L-Malate + NAD+ → CO2 + NADH + Pyruvate  (cytosol)
   Genes: k141_1964_91

2. Malic enzyme (NADP), EC 1.1.1.40
   L-Malate + NADP+ → CO2 + NADPH + Pyruvate  (cytosol)
   Genes: k141_1964_91

3. Inorganic diphosphatase, EC 3.6.1.1
   H2O + Diphosphate → H+ + 2 Phosphate  (cytosol)
   Genes: k141_2072_15 or k141_2962_85 or k141_3053_1

4. Inorganic triphosphatase, EC 3.6.1.25
   H2O + Inorganic triphosphate → H+ + Phosphate + Diphosphate  (cytosol)
   Genes: k141_2072_15

5. Phosphoenolpyruvate carboxykinase, EC 4.1.1.49
   ATP + Oxaloacetate → ADP + CO2 + Phosphoenolpyruvate  (cytosol)
   Genes: k141_2225_14

Genes: k141_1964_91, k141_2072_15, k141_2962_85, k141_3053_1, k141_2225_14